# Biosynthesis of secondary metabolites - Rhodospirillum rubrum F11 (part 2 of 3)
KEGG pathway rrf01110
Organism: Rhodospirillum rubrum F11 (Prokaryotes > Bacteria > Alphaproteobacteria > Rhodospirillum)
The steps and any description are KEGG's general ones. This genome's genes are matched to them by orthology.

Heme biosynthesis, plants and bacteria, glutamate => heme (module M00121, partly present):
8. Coproporphyrinogen III <=> Protoporphyrinogen IX. Coproporphyrinogen III + 2 S-Adenosyl-L-methionine <=> Protoporphyrinogen IX + 2 CO2 + 2 L-Methionine + 2 5'-Deoxyadenosine (R06895, EC 1.3.98.3). Catalysed by oxygen-independent coproporphyrinogen III oxidase: F11_12865.
9. Protoporphyrinogen IX => Protoporphyrin. Protoporphyrinogen IX + 3 Acceptor <=> Protoporphyrin + 3 Reduced acceptor (R12605, EC 1.3.99.-). Catalysed by protoporphyrinogen IX oxidase: F11_18515.
10. Protoporphyrin <=> Heme. Protoporphyrin + Fe2+ <=> Heme + 2 H+ (R00310, EC 4.98.1.1). Catalysed by protoporphyrin/coproporphyrin ferrochelatase: F11_18510.

Ubiquinone biosynthesis, O2-independent, prokaryotes, chorismate (+ polyprenyl-PP) => ubiquinol (module M00989, partly present):
1. Chorismate <=> 4-Hydroxybenzoate. Reaction R01302. No gene is listed for this step.
2. 4-Hydroxybenzoate + all-trans-Polyprenyl diphosphate <=> 4-Hydroxy-3-polyprenylbenzoate. Reaction R05000 (F11_02930), as in step 2 of module M00117.
3. 4-Hydroxy-3-polyprenylbenzoate <=> 2-Polyprenylphenol. Reaction R04985 (F11_02940, F11_10560), as in step 3 of module M00117.
4. 2-Polyprenylphenol <=> 2-Polyprenyl-6-hydroxyphenol. 2-Polyprenylphenol + Prephenate + Acceptor <=> 2-Polyprenyl-6-hydroxyphenol + Phenylpyruvate + CO2 + Reduced acceptor (R13439, EC 1.97.1.15). Catalysed by 2-(all-trans-polyprenyl)phenol 6-hydroxylase (prephenate) UbiU: F11_12970; 2-(all-trans-polyprenyl)phenol 6-hydroxylase (prephenate) UbiV: F11_12965.
5. 2-Polyprenyl-6-hydroxyphenol <=> 2-Polyprenyl-6-methoxyphenol. Reaction R08769 (F11_03805), as in step 5 of module M00117.
6. 2-Polyprenyl-6-methoxyphenol <=> 2-Methoxy-6-all-trans-polyprenyl-1,4-benzoquinol. 2-Polyprenyl-6-methoxyphenol + Prephenate + Acceptor <=> 2-Methoxy-6-all-trans-polyprenyl-1,4-benzoquinol + Phenylpyruvate + CO2 + Reduced acceptor (R13440, EC 1.97.1.15). Catalysed by 2-(all-trans-polyprenyl)phenol 6-hydroxylase (prephenate) UbiU: F11_12970; 2-(all-trans-polyprenyl)phenol 6-hydroxylase (prephenate) UbiV: F11_12965.
7. 2-Methoxy-6-all-trans-polyprenyl-1,4-benzoquinol <=> 5-Methoxy-2-methyl-3-(all-trans-polyprenyl)benzene-1,4-diol. Reaction R09737 (F11_19425), as in step 7 of module M00117.
8. 5-Methoxy-2-methyl-3-(all-trans-polyprenyl)benzene-1,4-diol <=> 3-Demethylubiquinol. 5-Methoxy-2-methyl-3-(all-trans-polyprenyl)benzene-1,4-diol + Prephenate + Acceptor <=> 3-Demethylubiquinol + Phenylpyruvate + CO2 + Reduced acceptor (R13441, EC 1.97.1.15). Catalysed by 2-(all-trans-polyprenyl)phenol 6-hydroxylase (prephenate) UbiU: F11_12970; 2-(all-trans-polyprenyl)phenol 6-hydroxylase (prephenate) UbiV: F11_12965.
9. 3-Demethylubiquinol <=> Ubiquinol. Reaction R12657 (F11_03805), as in step 9 of module M00117.

Siroheme biosynthesis, glutamyl-tRNA => siroheme (module M00846, partly present):
1. L-Glutamyl-tRNA(Glu) <=> (S)-4-Amino-5-oxopentanoate. Reaction R04109 (F11_03840), as in step 2 of module M00121.
2. (S)-4-Amino-5-oxopentanoate <=> 5-Aminolevulinate. Reaction R02272. No gene is listed for this step.
3. 5-Aminolevulinate <=> Porphobilinogen. Reaction R00036 (F11_00715, F11_09445), as in step 4 of module M00121.
4. Porphobilinogen <=> Hydroxymethylbilane. Reaction R00084 (F11_18265), as in step 5 of module M00121.
5. Hydroxymethylbilane <=> Uroporphyrinogen III. Reaction R03165. No gene is listed for this step.
6. Uroporphyrinogen III <=> Precorrin 2. 2 S-Adenosyl-L-methionine + Uroporphyrinogen III <=> 2 S-Adenosyl-L-homocysteine + Precorrin 2 (R03194, EC 2.1.1.107). Catalysed by uroporphyrin-III C-methyltransferase / precorrin-2 dehydrogenase / sirohydrochlorin ferrochelatase: F11_09935; uroporphyrin-III C-methyltransferase: F11_17235.
7. Precorrin 2 <=> Sirohydrochlorin. Precorrin 2 + NAD+ <=> Sirohydrochlorin + NADH + H+ (R03947, EC 1.3.1.76). Catalysed by uroporphyrin-III C-methyltransferase / precorrin-2 dehydrogenase / sirohydrochlorin ferrochelatase: F11_09935.
8. Sirohydrochlorin <=> Siroheme. Siroheme + 2 H+ <=> Fe2+ + Sirohydrochlorin (R02864, EC 4.99.1.4). Catalysed by uroporphyrin-III C-methyltransferase / precorrin-2 dehydrogenase / sirohydrochlorin ferrochelatase: F11_09935.

Glyoxylate cycle (module M00012, partly present):
1. Acetyl-CoA + Oxaloacetate <=> Citrate. Citrate + CoA <=> Acetyl-CoA + H2O + Oxaloacetate (R00351, EC 2.3.3.1, 2.3.3.5). Catalysed by citrate synthase: F11_08255; 2-methylcitrate synthase: F11_11925.
2. Citrate <=> cis-Aconitate. Citrate <=> cis-Aconitate + H2O (R01325, EC 4.2.1.3). Catalysed by aconitate hydratase: F11_17980.
3. cis-Aconitate <=> Isocitrate. Isocitrate <=> cis-Aconitate + H2O (R01900, EC 4.2.1.3). Catalysed by aconitate hydratase: F11_17980.
4. Isocitrate <=> Glyoxylate. Reaction R00479. No gene is listed for this step.
5. Acetyl-CoA + Glyoxylate => (S)-Malate. Reaction R00472 or R00473 then R10612. No gene is listed for this step.
6. (S)-Malate <=> Oxaloacetate. (S)-Malate + NAD+ <=> Oxaloacetate + NADH + H+ (R00342, EC 1.1.1.37). Catalysed by malate dehydrogenase: F11_06265.

C10-C20 isoprenoid biosynthesis, bacteria (module M00364, partly present):
1. Dimethylallyl diphosphate + Isopentenyl diphosphate <=> Geranyl diphosphate. Dimethylallyl diphosphate + Isopentenyl diphosphate <=> Diphosphate + Geranyl diphosphate (R01658, EC 2.5.1.1). Catalysed by farnesyl diphosphate synthase: F11_13455; geranylgeranyl diphosphate synthase, type II: F11_15280.
2. Geranyl diphosphate + Isopentenyl diphosphate <=> trans,trans-Farnesyl diphosphate. Geranyl diphosphate + Isopentenyl diphosphate <=> Diphosphate + trans,trans-Farnesyl diphosphate (R02003, EC 2.5.1.10). Catalysed by farnesyl diphosphate synthase: F11_13455; geranylgeranyl diphosphate synthase, type II: F11_15280.
3. trans,trans-Farnesyl diphosphate + Isopentenyl diphosphate <=> Geranylgeranyl diphosphate. trans,trans-Farnesyl diphosphate + Isopentenyl diphosphate <=> Diphosphate + Geranylgeranyl diphosphate (R02061, EC 2.5.1.29). Catalysed by geranylgeranyl diphosphate synthase, type II: F11_15280.

Further reactions:
3-Oxo-OPC8-CoA <=> OPC6-CoA. OPC6-CoA + Acetyl-CoA <=> CoA + 3-Oxo-OPC8-CoA (R07891, EC 2.3.1.16). Catalysed by acetyl-CoA acyltransferase: F11_06775.
3-Oxo-OPC6-CoA <=> OPC4-CoA. OPC4-CoA + Acetyl-CoA <=> CoA + 3-Oxo-OPC6-CoA (R07895, EC 2.3.1.16). Catalysed by acetyl-CoA acyltransferase: F11_06775.
3-Oxo-OPC4-CoA <=> (+)-7-Isojasmonic acid CoA. (+)-7-Isojasmonic acid CoA + Acetyl-CoA <=> CoA + 3-Oxo-OPC4-CoA (R07899, EC 2.3.1.16). Catalysed by acetyl-CoA acyltransferase: F11_06775.
Acetyl-CoA <=> Acetoacetyl-CoA. 2 Acetyl-CoA <=> CoA + Acetoacetyl-CoA (R00238, EC 2.3.1.16, 2.3.1.9). Catalysed by acetyl-CoA C-acetyltransferase: F11_01385, F11_07130, F11_07590, F11_10000, F11_17360; acetyl-CoA acyltransferase: F11_06775.
trans-Anhydromevalonate 5-phosphate <=> Isopentenyl phosphate. trans-Anhydromevalonate 5-phosphate <=> Isopentenyl phosphate + CO2 (R12895, EC 4.1.1.126). Catalysed by flavin prenyltransferase: F11_10560.
D-Ribulose 1,5-bisphosphate <=> 2-Phosphoglycolate + 3-Phospho-D-glycerate. D-Ribulose 1,5-bisphosphate + Oxygen <=> 3-Phospho-D-glycerate + 2-Phosphoglycolate (R03140, EC 4.1.1.39). Catalysed by ribulose-bisphosphate carboxylase large chain: F11_12335.
2-Phosphoglycolate <=> Glycolate. 2-Phosphoglycolate + H2O <=> Glycolate + Orthophosphate (R01334, EC 3.1.3.18). Catalysed by phosphoglycolate phosphatase: F11_08675, F11_10055, F11_13655, F11_15525.
Hydrogen peroxide <=> Oxygen. 2 Hydrogen peroxide <=> Oxygen + 2 H2O (R00009, EC 1.11.1.6). Catalysed by catalase: F11_07005, F11_12785.
Glycine <=> L-Serine. 5,10-Methylenetetrahydrofolate + Glycine + H2O <=> Tetrahydrofolate + L-Serine (R00945, EC 2.1.2.1). Catalysed by glycine hydroxymethyltransferase: F11_05890, glyA (F11_09395).
Hydroxypyruvate <=> D-Glycerate. D-Glycerate + NAD+ <=> Hydroxypyruvate + NADH + H+ (R01388, EC 1.1.1.26, 1.1.1.81). Catalysed by glyoxylate reductase: F11_19385; glyoxylate/hydroxypyruvate reductase: F11_10290.
Hydroxypyruvate <=> D-Glycerate. D-Glycerate + NADP+ <=> Hydroxypyruvate + NADPH + H+ (R01392, EC 1.1.1.79, 1.1.1.81). Catalysed by glyoxylate/hydroxypyruvate reductase: F11_10290.
Glycine <=> Ammonia. Glycine + Tetrahydrofolate + NAD+ <=> 5,10-Methylenetetrahydrofolate + Ammonia + CO2 + NADH + H+ (R01221, EC 1.4.1.27). Catalysed by glycine cleavage system P protein (glycine dehydrogenase) subunit 1: F11_15620; glycine cleavage system P protein (glycine dehydrogenase) subunit 2: F11_15615; dihydrolipoyl dehydrogenase: F11_06290, F11_09650; glycine cleavage system T protein (aminomethyltransferase): F11_15630; glycine cleavage system H protein: F11_15625.
1,4-Dihydroxy-2-naphthoate + all-trans-Polyprenyl diphosphate <=> Demethylmenaquinol. all-trans-Polyprenyl diphosphate + 1,4-Dihydroxy-2-naphthoate <=> Demethylmenaquinol + Diphosphate + CO2 (R10757, EC 2.5.1.74). Catalysed by 1,4-dihydroxy-2-naphthoate polyprenyltransferase: F11_17365.
Demethylmenaquinol <=> Menaquinol. Demethylmenaquinol + S-Adenosyl-L-methionine <=> Menaquinol + S-Adenosyl-L-homocysteine (R09736, EC 2.1.1.163). Catalysed by demethylmenaquinone methyltransferase / 2-methoxy-6-polyprenyl-1,4-benzoquinol methylase: F11_19425.
3,4-Dihydroxy-L-phenylalanine <=> 4,5-seco-Dopa. 3,4-Dihydroxy-L-phenylalanine + Oxygen <=> 4,5-seco-Dopa (R08836, EC 1.13.11.-). Catalysed by 4,5-DOPA dioxygenase extradiol: F11_01045.
D-Fructose 6-phosphate <=> D-Mannose 6-phosphate. D-Mannose 6-phosphate <=> D-Fructose 6-phosphate (R00772, EC 5.3.1.8). Catalysed by mannose-6-phosphate isomerase: F11_04765.
Glycine <=> 5-Aminolevulinate. Succinyl-CoA + Glycine <=> 5-Aminolevulinate + CoA + CO2 (R00830, EC 2.3.1.37). Catalysed by 5-aminolevulinate synthase: F11_05910, F11_12885.
Anthraniloyl-CoA <=> 2-Methylquinolin-4-ol. Anthraniloyl-CoA + 2 Malonyl-CoA <=> 2-Methylquinolin-4-ol + 3 CO2 + 3 CoA (R12049, EC 2.3.1.-). Catalysed by acyl carrier protein: F11_00225, F11_02135.
Indoleglycerol phosphate <=> Indole. Indoleglycerol phosphate <=> Indole + D-Glyceraldehyde 3-phosphate (R02340, EC 4.2.1.20). Catalysed by tryptophan synthase alpha chain: F11_17565; tryptophan synthase beta chain: F11_17560; tryptophan synthase beta chain: F11_10170.
L-Methionine <=> S-Adenosyl-L-methionine. Orthophosphate + Diphosphate + S-Adenosyl-L-methionine <=> ATP + L-Methionine + H2O (R00177, EC 2.5.1.6). Catalysed by S-adenosylmethionine synthetase: F11_04730, F11_19315.
gamma-Carotene <=> 1'-Hydroxy-gamma-carotene. gamma-Carotene + H2O <=> 1'-Hydroxy-gamma-carotene (R07516, EC 4.2.1.131). Catalysed by carotenoid 1,2-hydratase: F11_15290.
1'-Hydroxy-1',2'-dihydro-beta,psi-caroten-4'-one <=> Thiothece-474. 1'-Hydroxy-1',2'-dihydro-beta,psi-caroten-4'-one + S-Adenosyl-L-methionine <=> Thiothece-474 + S-Adenosyl-L-homocysteine (R12753, EC 2.1.1.210). Catalysed by demethylspheroidene O-methyltransferase: F11_15275.
dTDP-4-dehydro-beta-L-rhamnose <=> dTDP-L-rhamnose. dTDP-L-rhamnose + NADP+ <=> dTDP-4-dehydro-beta-L-rhamnose + NADPH + H+ (R02777, EC 1.1.1.133). Catalysed by dTDP-4-dehydrorhamnose reductase: F11_14040.
Prephenate <=> Phenylpyruvate. Prephenate <=> Phenylpyruvate + H2O + CO2 (R01373, EC 4.2.1.51). Catalysed by prephenate dehydratase: F11_16200.
Phenylpyruvate <=> L-Phenylalanine. L-Phenylalanine + 2-Oxoglutarate <=> Phenylpyruvate + L-Glutamate (R00694, EC 2.6.1.1, 2.6.1.9). Catalysed by aspartate aminotransferase: F11_05855; histidinol-phosphate aminotransferase: F11_16725.
L-Arogenate <=> L-Tyrosine. L-Arogenate + NAD+ <=> L-Tyrosine + CO2 + NADH + H+ (R00732, EC 1.3.1.43). Catalysed by cyclohexadieny/prephenate dehydrogenase: F11_16720.
L-Arogenate <=> L-Phenylalanine. L-Arogenate <=> L-Phenylalanine + H2O + CO2 (R00691, EC 4.2.1.51). Catalysed by prephenate dehydratase: F11_16200.
L-Glutamate + L-Cysteine => gamma-L-Glutamyl-L-cysteine. ATP + L-Glutamate + L-Cysteine <=> ADP + Orthophosphate + gamma-L-Glutamyl-L-cysteine (R00894, EC 6.3.2.2). Catalysed by glutamate---cysteine ligase: F11_02920.
trans,trans-Farnesyl diphosphate <=> di-trans,poly-cis-Undecaprenyl diphosphate. trans,trans-Farnesyl diphosphate + 8 Isopentenyl diphosphate <=> di-trans,poly-cis-Undecaprenyl diphosphate + 8 Diphosphate (R06447, EC 2.5.1.31). Catalysed by undecaprenyl diphosphate synthase: F11_08205.
trans,trans-Farnesyl diphosphate <=> all-trans-Octaprenyl diphosphate. trans,trans-Farnesyl diphosphate + 5 Isopentenyl diphosphate <=> all-trans-Octaprenyl diphosphate + 5 Diphosphate (R09248, EC 2.5.1.90). Catalysed by octaprenyl-diphosphate synthase: F11_15120.
Acyl-carrier protein + Malonyl-CoA <=> Malonyl-[acyl-carrier protein]. Malonyl-CoA + Acyl-carrier protein <=> CoA + Malonyl-[acyl-carrier protein] (R01626, EC 2.3.1.39). Catalysed by [acyl-carrier-protein] S-malonyltransferase: F11_02125.
Acetyl-CoA <=> Malonyl-CoA. ATP + Acetyl-CoA + HCO3- <=> ADP + Orthophosphate + Malonyl-CoA (R00742, EC 6.4.1.2). Catalysed by acetyl-CoA carboxylase, biotin carboxylase subunit: F11_12510; acetyl-CoA carboxylase carboxyl transferase subunit alpha: F11_01095; acetyl-CoA carboxylase carboxyl transferase subunit beta: F11_17575; acetyl-CoA carboxylase biotin carboxyl carrier protein: F11_12505.
Acetate <=> Acetyl-CoA. ATP + Acetate + CoA <=> AMP + Diphosphate + Acetyl-CoA (R00235, EC 6.2.1.1). Catalysed by acetyl-CoA synthetase: F11_18300.
Propanoyl-CoA + Acetyl-CoA <=> 2-Methylacetoacetyl-CoA. Propanoyl-CoA + Acetyl-CoA <=> CoA + 2-Methylacetoacetyl-CoA (R00927, EC 2.3.1.16). Catalysed by acetyl-CoA acyltransferase: F11_06775.
cis-beta-D-Glucosyl-2-hydroxycinnamate <=> cis-2-Hydroxycinnamate. cis-beta-D-Glucosyl-2-hydroxycinnamate + H2O <=> cis-2-Hydroxycinnamate + D-Glucose (R04998, EC 3.2.1.21). Catalysed by beta-glucosidase: F11_16900.
Acetaldehyde <=> Acetate. Acetaldehyde + NADP+ + H2O <=> Acetate + NADPH + H+ (R00711, EC 1.2.1.-). Catalysed by aldehyde dehydrogenase: F11_04800.
Malonyl-CoA <=> Dodecanoyl-[acyl-carrier protein]. Malonyl-CoA + Acetyl-CoA <=> Dodecanoyl-[acyl-carrier protein] (R11671). Catalysed by 3-oxoacyl-[acyl-carrier protein] reductase: F11_02130, F11_15450; enoyl-[acyl-carrier protein] reductase I: F11_13485, F11_16520; [acyl-carrier-protein] S-malonyltransferase: F11_02125.
L-Aspartate <=> Oxaloacetate. L-Aspartate + 2-Oxoglutarate <=> Oxaloacetate + L-Glutamate (R00355, EC 2.6.1.1). Catalysed by aspartate aminotransferase: F11_05855.
Phosphoenolpyruvate + Glycerone <=> Pyruvate + Glycerone phosphate (R01012, EC 2.7.1.121). Catalysed by phosphoenolpyruvate---glycerone phosphotransferase subunit DhaK: F11_06930, F11_07030.
Pyruvate <=> Phosphoenolpyruvate. ATP + Pyruvate <=> ADP + Phosphoenolpyruvate (R00200, EC 2.7.1.40). Catalysed by pyruvate kinase: F11_12665.
Pyruvate <=> Acetyl-CoA. Pyruvate + CoA + NAD+ <=> Acetyl-CoA + CO2 + NADH + H+ (R00209, EC 1.2.1.104). Catalysed by pyruvate dehydrogenase E1 component subunit alpha: F11_09665; pyruvate dehydrogenase E1 component subunit beta: F11_09660; dihydrolipoyl dehydrogenase: F11_06290, F11_09650; pyruvate dehydrogenase E2 component (dihydrolipoyllysine-residue acetyltransferase): F11_09655.
Pyruvate <=> Acetyl-CoA. 2 Reduced ferredoxin + Acetyl-CoA + CO2 + 2 H+ <=> 2 Oxidized ferredoxin + Pyruvate + CoA (R01196, EC 1.2.7.1, 1.2.7.11). Catalysed by 2-oxoglutarate/2-oxoacid ferredoxin oxidoreductase subunit alpha: F11_13975; 2-oxoglutarate/2-oxoacid ferredoxin oxidoreductase subunit beta: F11_13980; pyruvate-ferredoxin/flavodoxin oxidoreductase: F11_12325.
Oxaloacetate <=> Phosphoenolpyruvate. GTP + Oxaloacetate <=> GDP + Phosphoenolpyruvate + CO2 (R00431, EC 4.1.1.32). Catalysed by phosphoenolpyruvate carboxykinase (GTP): F11_17520.
Oxaloacetate <=> Phosphoenolpyruvate. ITP + Oxaloacetate <=> IDP + Phosphoenolpyruvate + CO2 (R00726, EC 4.1.1.32). Catalysed by phosphoenolpyruvate carboxykinase (GTP): F11_17520.
4-Coumarate <=> 4-Hydroxystyrene. 4-Coumarate <=> 4-Hydroxystyrene + CO2 (R02952, EC 4.1.1.102). Catalysed by flavin prenyltransferase: F11_10560.
L-Tyrosine <=> 3-(4-Hydroxyphenyl)pyruvate. L-Tyrosine + 2-Oxoglutarate <=> 3-(4-Hydroxyphenyl)pyruvate + L-Glutamate (R00734, EC 2.6.1.1, 2.6.1.9). Catalysed by aspartate aminotransferase: F11_05855; histidinol-phosphate aminotransferase: F11_16725.
Geranylgeranyl diphosphate <=> Phytyl diphosphate. Geranylgeranyl diphosphate + 3 H+ + 3 NADPH <=> Phytyl diphosphate + 3 NADP+ (R02063, EC 1.3.1.83). Catalysed by geranylgeranyl diphosphate/geranylgeranyl-bacteriochlorophyllide a reductase: F11_03225.
all-trans-Neurosporene <=> Chloroxanthin. all-trans-Neurosporene + H2O <=> Chloroxanthin (R07532, EC 4.2.1.131). Catalysed by carotenoid 1,2-hydratase: F11_15290.
Chloroxanthin <=> 3,4-Dihydrospheroidene. Chloroxanthin + S-Adenosyl-L-methionine <=> 3,4-Dihydrospheroidene + S-Adenosyl-L-homocysteine (R07533, EC 2.1.1.210). Catalysed by demethylspheroidene O-methyltransferase: F11_15275.
Chloroxanthin <=> Demethylspheroidene (R07534, EC 1.3.99.27). Catalysed by 1-hydroxycarotenoid 3,4-desaturase: F11_15285.
Demethylspheroidene <=> Spheroidene. Demethylspheroidene + S-Adenosyl-L-methionine <=> Spheroidene + S-Adenosyl-L-homocysteine (R07535, EC 2.1.1.210). Catalysed by demethylspheroidene O-methyltransferase: F11_15275.
Spheroidene <=> Hydroxyspheroidene. Spheroidene + H2O <=> Hydroxyspheroidene (R07536, EC 4.2.1.131). Catalysed by carotenoid 1,2-hydratase: F11_15290.
Spheroidenone <=> Hydroxyspheroidenone. Spheroidenone + H2O <=> Hydroxyspheroidenone (R07539, EC 4.2.1.131). Catalysed by carotenoid 1,2-hydratase: F11_15290.
Dimethylallyl diphosphate <=> tRNA containing 6-isopentenyladenosine. Dimethylallyl diphosphate + tRNA adenine <=> Diphosphate + tRNA containing 6-isopentenyladenosine (R01122, EC 2.5.1.75). Catalysed by tRNA dimethylallyltransferase: F11_02395.
Dimethylallyl diphosphate <=> 1-Hydroxy-2-methyl-2-butenyl 4-diphosphate. Dimethylallyl diphosphate + 2 Oxidized ferredoxin + H2O <=> 1-Hydroxy-2-methyl-2-butenyl 4-diphosphate + 2 Reduced ferredoxin + 2 H+ (R08210, EC 1.17.7.4). Catalysed by 4-hydroxy-3-methylbut-2-en-1-yl diphosphate reductase: F11_00300.
Menaquinone <=> Menaquinol. Menaquinone + H+ + NADH <=> Menaquinol + NAD+ (R02964, EC 1.6.5.2). Catalysed by NAD(P)H dehydrogenase (quinone): F11_08820, F11_15710; NAD(P)H dehydrogenase (quinone): F11_01905.
Isochorismate <=> Salicylate. Isochorismate <=> Salicylate + Pyruvate (R06602, EC 4.2.99.21). Catalysed by isochorismate pyruvate lyase: F11_02915.
Phylloquinol <=> Phylloquinone. Phylloquinone + NADH + H+ <=> Phylloquinol + NAD+ (R03816, EC 1.6.5.2). Catalysed by NAD(P)H dehydrogenase (quinone): F11_08820, F11_15710; NAD(P)H dehydrogenase (quinone): F11_01905.
Diacetyl <=> (S)-Acetoin. Diacetyl + NADH + H+ <=> (S)-Acetoin + NAD+ (R09078, EC 1.1.1.304). Catalysed by meso-butanediol dehydrogenase / (S,S)-butanediol dehydrogenase / diacetyl reductase: F11_06535.
L-Valine <=> 3-Methyl-2-oxobutanoic acid. L-Valine + H2O + NAD+ <=> 3-Methyl-2-oxobutanoic acid + Ammonia + NADH + H+ (R01434, EC 1.4.1.9). Catalysed by leucine dehydrogenase: F11_05355.
L-Isoleucine <=> (S)-3-Methyl-2-oxopentanoic acid. L-Isoleucine + NAD+ + H2O <=> (S)-3-Methyl-2-oxopentanoic acid + Ammonia + NADH + H+ (R02196, EC 1.4.1.9). Catalysed by leucine dehydrogenase: F11_05355.
2-Oxoglutarate <=> Succinyl-CoA. 2 Reduced ferredoxin + Succinyl-CoA + CO2 + 2 H+ <=> 2 Oxidized ferredoxin + 2-Oxoglutarate + CoA (R01197, EC 1.2.7.11, 1.2.7.3). Catalysed by 2-oxoglutarate/2-oxoacid ferredoxin oxidoreductase subunit alpha: F11_13975; 2-oxoglutarate/2-oxoacid ferredoxin oxidoreductase subunit beta: F11_13980.
2-Oxoglutarate <=> Succinyl-CoA. 2-Oxoglutarate + CoA + NAD+ <=> Succinyl-CoA + CO2 + NADH + H+ (R08549, EC 1.2.1.105). Catalysed by 2-oxoglutarate dehydrogenase E1 component: sucA (F11_06280); dihydrolipoyl dehydrogenase: F11_06290, F11_09650; 2-oxoglutarate dehydrogenase E2 component (dihydrolipoamide succinyltransferase): F11_06285.
L-Glutamate <=> 2-Oxoglutarate. 2 L-Glutamate + NADP+ <=> L-Glutamine + 2-Oxoglutarate + NADPH + H+ (R00114, EC 1.4.1.13). Catalysed by glutamate synthase (NADPH) large chain: F11_00100; glutamate synthase (NADPH) small chain: F11_00095.
L-Glutamate <=> L-Glutamyl 5-phosphate. ATP + L-Glutamate <=> ADP + L-Glutamyl 5-phosphate (R00239, EC 2.7.2.11). Catalysed by glutamate 5-kinase: F11_06410.
L-Glutamate <=> N-Acetyl-L-glutamate. Acetyl-CoA + L-Glutamate <=> CoA + N-Acetyl-L-glutamate (R00259, EC 2.3.1.1). Catalysed by glutamate N-acetyltransferase / amino-acid N-acetyltransferase: F11_02015.
N-Acetyl-L-glutamate <=> N-Acetyl-L-glutamate 5-phosphate. ATP + N-Acetyl-L-glutamate <=> ADP + N-Acetyl-L-glutamate 5-phosphate (R02649, EC 2.7.2.8). Catalysed by acetylglutamate kinase: F11_17125.
Uroporphyrinogen I <=> Coproporphyrinogen I. Uroporphyrinogen I <=> Coproporphyrinogen I + 4 CO2 (R04972, EC 4.1.1.37). Catalysed by uroporphyrinogen decarboxylase: F11_18505.
Protoporphyrin <=> Magnesium protoporphyrin. ATP + Protoporphyrin + Magnesium cation + H2O <=> ADP + Orthophosphate + Magnesium protoporphyrin + 2 H+ (R03877, EC 6.6.1.1). Catalysed by magnesium chelatase subunit H: bchH (F11_03185); magnesium chelatase subunit D: bchD (F11_02495); magnesium chelatase subunit I: F11_02490.
Magnesium protoporphyrin <=> Magnesium protoporphyrin monomethyl ester. S-Adenosyl-L-methionine + Magnesium protoporphyrin <=> S-Adenosyl-L-homocysteine + Magnesium protoporphyrin monomethyl ester (R04237, EC 2.1.1.11). Catalysed by magnesium-protoporphyrin O-methyltransferase: F11_03175.
13(1)-Oxo-magnesium-protoporphyrin IX 13-monomethyl ester <=> Divinylprotochlorophyllide. 13(1)-Oxo-magnesium-protoporphyrin IX 13-monomethyl ester + S-Adenosyl-L-methionine <=> Divinylprotochlorophyllide + 5'-Deoxyadenosine + L-Methionine (R06270, EC 1.21.98.3). Catalysed by anaerobic magnesium-protoporphyrin IX monomethyl ester cyclase: F11_18165.
13(1)-Hydroxy-magnesium-protoporphyrin IX 13-monomethyl ester <=> 13(1)-Oxo-magnesium-protoporphyrin IX 13-monomethyl ester. 13(1)-Hydroxy-magnesium-protoporphyrin IX 13-monomethyl ester + S-Adenosyl-L-methionine <=> 13(1)-Oxo-magnesium-protoporphyrin IX 13-monomethyl ester + 5'-Deoxyadenosine + L-Methionine (R06269, EC 1.21.98.3). Catalysed by anaerobic magnesium-protoporphyrin IX monomethyl ester cyclase: F11_18165.
Magnesium protoporphyrin monomethyl ester <=> 13(1)-Hydroxy-magnesium-protoporphyrin IX 13-monomethyl ester. Magnesium protoporphyrin monomethyl ester + S-Adenosyl-L-methionine + H2O <=> 13(1)-Hydroxy-magnesium-protoporphyrin IX 13-monomethyl ester + 5'-Deoxyadenosine + L-Methionine (R06268, EC 1.21.98.3). Catalysed by anaerobic magnesium-protoporphyrin IX monomethyl ester cyclase: F11_18165.
Heme <=> Biliverdin-IX-delta. Heme + 3 Reduced acceptor + 3 Oxygen <=> Biliverdin-IX-delta + CO + Fe2+ + 3 Acceptor + 3 H2O (R11816, EC 1.14.99.58). Catalysed by heme oxygenase (biliverdin-IX-beta and delta-forming): F11_17525.
3-Phospho-D-glycerate <=> 3-Phospho-D-glyceroyl phosphate. ATP + 3-Phospho-D-glycerate <=> ADP + 3-Phospho-D-glyceroyl phosphate (R01512, EC 2.7.2.3). Catalysed by phosphoglycerate kinase: F11_01110.
3-Phospho-D-glycerate <=> 3-Phosphonooxypyruvate. 3-Phospho-D-glycerate + NAD+ <=> 3-Phosphonooxypyruvate + NADH + H+ (R01513, EC 1.1.1.95). Catalysed by D-3-phosphoglycerate dehydrogenase / 2-oxoglutarate reductase: F11_12620.
L-Serine <=> Pyruvate. L-Serine <=> Pyruvate + Ammonia (R00220, EC 4.3.1.19). Catalysed by threonine dehydratase: F11_03315, F11_14750.
L-Serine <=> O-Phospho-L-serine. O-Phospho-L-serine + H2O <=> L-Serine + Orthophosphate (R00582, EC 3.1.3.3). Catalysed by phosphoserine phosphatase: F11_02390.
O-Phospho-L-serine <=> 3-Phosphonooxypyruvate. O-Phospho-L-serine + 2-Oxoglutarate <=> 3-Phosphonooxypyruvate + L-Glutamate (R04173, EC 2.6.1.52). Catalysed by phosphoserine aminotransferase: F11_05685.
L-Serine <=> L-Cysteine. L-Serine + Hydrogen sulfide <=> L-Cysteine + H2O (R00891, EC 4.2.1.22). Catalysed by cystathionine beta-synthase: F11_04035.
L-Serine <=> L-Cystathionine. L-Serine + L-Homocysteine <=> L-Cystathionine + H2O (R01290, EC 4.2.1.22). Catalysed by cystathionine beta-synthase: F11_04035.
L-Cystathionine <=> L-Cysteine. L-Cystathionine + H2O <=> L-Cysteine + Ammonia + 2-Oxobutanoate (R01001, EC 4.4.1.1). Catalysed by cystathionine gamma-lyase: F11_04030.
L-Cystathionine <=> L-Homocysteine. L-Cystathionine + H2O <=> L-Homocysteine + Ammonia + Pyruvate (R01286, EC 4.4.1.13). Catalysed by cysteine-S-conjugate beta-lyase: F11_08320.
L-Homocysteine <=> L-Methionine. 5-Methyltetrahydrofolate + L-Homocysteine <=> Tetrahydrofolate + L-Methionine (R00946, EC 2.1.1.13). Catalysed by 5-methyltetrahydrofolate--homocysteine methyltransferase: F11_07900.
2-(2'-Methylthio)ethylmalic acid <=> 3-(2'-Methylthio)ethylmalic acid (R08620, EC 4.2.1.170). Catalysed by 3-isopropylmalate/(R)-2-methylmalate dehydratase large subunit: F11_06160.
2-Oxo-5-methylthiopentanoic acid <=> Homomethionine. 2-Oxo-5-methylthiopentanoic acid + L-Amino acid <=> Homomethionine + 2-Oxo acid (R08622, EC 2.6.1.-). Catalysed by branched-chain amino acid aminotransferase: F11_01515, F11_02605, F11_05830, F11_11440.
L-Homocysteine <=> L-Methionine. 5-Methyltetrahydropteroyltri-L-glutamate + L-Homocysteine <=> Tetrahydropteroyltri-L-glutamate + L-Methionine (R04405, EC 2.1.1.14). Catalysed by 5-methyltetrahydropteroyltriglutamate--homocysteine methyltransferase: F11_08845.
D-Glycerate <=> 2-Phospho-D-glycerate. D-Glycerate + ATP <=> 2-Phospho-D-glycerate + ADP (R08572, EC 2.7.1.165). Catalysed by glycerate 2-kinase: F11_12660.
2-Phospho-D-glycerate <=> Phosphoenolpyruvate. 2-Phospho-D-glycerate <=> Phosphoenolpyruvate + H2O (R00658, EC 4.2.1.11). Catalysed by enolase 1/2/3: F11_09690.
2-Phospho-D-glycerate <=> 3-Phospho-D-glycerate (R01518, EC 5.4.2.12). Catalysed by 2,3-bisphosphoglycerate-independent phosphoglycerate mutase: F11_06385.
Ammonia <=> L-Glutamine. L-Glutamine + H2O <=> L-Glutamate + Ammonia (R00256, EC 3.5.1.2, 6.3.5.5). Catalysed by carbamoyl-phosphate synthase large subunit: carB; carbamoyl-phosphate synthase small subunit: F11_14790; phosphoribosylformylglycinamidine synthase subunit PurQ / glutaminase: F11_03640.
L-Proline <=> (S)-1-Pyrroline-5-carboxylate. L-Proline + NAD+ <=> (S)-1-Pyrroline-5-carboxylate + NADH + H+ (R01248, EC 1.5.1.2). Catalysed by pyrroline-5-carboxylate reductase: F11_16810.
L-Proline <=> (S)-1-Pyrroline-5-carboxylate. L-Proline + NADP+ <=> (S)-1-Pyrroline-5-carboxylate + NADPH + H+ (R01251, EC 1.5.1.2). Catalysed by pyrroline-5-carboxylate reductase: F11_16810.
L-Proline <=> (S)-1-Pyrroline-5-carboxylate. L-Proline + Quinone <=> (S)-1-Pyrroline-5-carboxylate + Hydroquinone (R01253, EC 1.5.5.2). Catalysed by RHH-type transcriptional regulator, proline utilization regulon repressor / proline dehydrogenase / delta 1-pyrroline-5-carboxylate dehydrogenase: F11_03360.
ATP + Glycerol <=> ADP + sn-Glycerol 3-phosphate (R00847, EC 2.7.1.30). Catalysed by glycerol kinase: F11_10325, F11_17730.
CDP-diacylglycerol <=> Phosphatidylserine. CDP-diacylglycerol + L-Serine <=> CMP + Phosphatidylserine (R01800, EC 2.7.8.8). Catalysed by CDP-diacylglycerol---serine O-phosphatidyltransferase: F11_18345.
Phosphatidylserine <=> Phosphatidylethanolamine. Phosphatidylserine <=> Phosphatidylethanolamine + CO2 (R02055, EC 4.1.1.65). Catalysed by phosphatidylserine decarboxylase: F11_18350.
Phosphatidylethanolamine <=> Phosphatidate. Phosphatidylethanolamine + H2O <=> Ethanolamine + Phosphatidate (R02051, EC 3.1.4.4). Catalysed by phospholipase D1/2: F11_01010.
